GCA_014931415.1 (dienerlab/2026_strain_course): adenine and adenosine salvage III
Organism: an organism or community that the file does not name
20 reactions and 5 genes.

1. Adenosine aminohydrolase (rxn01137_c0), EC 3.5.4.4
   H2O + H+ + Adenosine -> NH3 + Inosine  (cytosol)
   Genes: CP063121_1_96

2. inosine:phosphate alpha-D-ribosyltransferase (rxn01358_c0), EC 2.4.2.1
   Phosphate + Inosine <-> Ribose 1-phosphate + HYXN  (cytosol)
   Genes: CP063121_1_675 or CP063121_1_96

3. IMP:diphosphate phospho-D-ribosyltransferase (rxn00836_c0), EC 2.4.2.8
   PRPP + HYXN -> PPi + H+ + IMP  (cytosol)
   Genes: CP063121_1_1156 or CP063121_1_550

4. Deoxyinosine:orthophosphate ribosyltransferase (rxn01985_c0), EC 2.4.2.1
   Phosphate + Deoxyinosine <-> HYXN + deoxyribose-1-phosphate  (cytosol)
   Genes: CP063121_1_675 or CP063121_1_96

5. Deoxyguanosine:orthophosphate ribosyltransferase (rxn01446_c0), EC 2.4.2.1
   Phosphate + Deoxyguanosine <-> Guanine + deoxyribose-1-phosphate  (cytosol)
   Genes: CP063121_1_675 or CP063121_1_96

6. GMP:diphosphate 5-phospho-alpha-D-ribosyltransferase (rxn00915_c0), EC 2.4.2.7
   PRPP + Guanine -> PPi + H+ + GMP  (cytosol)
   Genes: CP063121_1_1156 or CP063121_1_1710 or CP063121_1_550

7. guanosine:phosphate alpha-D-ribosyltransferase (rxn01548_c0), EC 2.4.2.1
   Phosphate + Guanosine <-> Ribose 1-phosphate + Guanine  (cytosol)
   Genes: CP063121_1_675 or CP063121_1_96

8. Adenosine:phosphate alpha-D-ribosyltransferase (rxn01138_c0), EC 2.4.2.1
   Phosphate + Adenosine <-> Adenine + Ribose 1-phosphate  (cytosol)
   Genes: CP063121_1_675 or CP063121_1_96

9. AMP:diphosphate phospho-D-ribosyltransferase (rxn00139_c0), EC 2.4.2.7
   PRPP + Adenine -> PPi + H+ + AMP  (cytosol)
   Genes: CP063121_1_1156 or CP063121_1_1710 or CP063121_1_550

10. Deoxyadenosine:orthophosphate ribosyltransferase (rxn01859_c0), EC 2.4.2.1
   Phosphate + Deoxyadenosine <-> Adenine + deoxyribose-1-phosphate  (cytosol)
   Genes: CP063121_1_675 or CP063121_1_96

11. deoxyuridine:orthophosphate 2-deoxy-D-ribosyltransferase (rxn01799_c0), EC 2.4.2.3, 2.4.2.2
   Phosphate + Deoxyuridine <-> Uracil + deoxyribose-1-phosphate  (cytosol)
   Genes: CP063121_1_675 or CP063121_1_96

12. purine-nucleoside:phosphate ribosyltransferase (rxn01684_c0), EC 2.4.2.1
   Phosphate + Nebularine <-> Ribose 1-phosphate + Purine  (cytosol)
   Genes: CP063121_1_675 or CP063121_1_96

13. N-Ribosylnicotinamide:orthophosphate ribosyltransferase (rxn01646_c0), EC 2.4.2.1
   Phosphate + N-Ribosylnicotinamide -> H+ + Ribose 1-phosphate + Nicotinamide  (cytosol)
   Genes: CP063121_1_675 or CP063121_1_96

14. Nicotinate D-ribonucleoside:orthophosphate ribosyltransferase (rxn01647_c0), EC 2.4.2.1
   Phosphate + Nicotinate D-ribonucleoside -> H+ + Ribose 1-phosphate + Niacin  (cytosol)
   Genes: CP063121_1_675 or CP063121_1_96

15. Xanthosine:orthophosphate ribosyltransferase (rxn01649_c0), EC 2.4.2.1
   Phosphate + Xanthosine -> Ribose 1-phosphate + XAN  (cytosol)
   Genes: CP063121_1_675 or CP063121_1_96

16. XMP:pyrophosphate phosphoribosyltransferase (rxn01544_c0), EC 2.4.2.8
   PRPP + XAN -> PPi + H+ + XMP  (cytosol)
   Genes: CP063121_1_1156 or CP063121_1_550

17. Deoxyadenosine aminohydrolase (rxn01858_c0), EC 3.5.4.4
   H2O + H+ + Deoxyadenosine -> NH3 + Deoxyinosine  (cytosol)
   Genes: CP063121_1_96

18. 6-thioinosine 5'-monophosphate:diphosphate phospho-D-ribosyltransferase (rxn11765_c0), EC 2.4.2.8
   PRPP + Mercaptopurine <-> PPi + 6-Thioinosine 5'-monophosphate  (cytosol)
   Genes: CP063121_1_1156 or CP063121_1_550

19. 6-methylthiopurine 5'-monophosphate ribonucleotide:diphosphate phospho-D-ribosyltransferase (rxn11766_c0), EC 2.4.2.8
   PRPP + 6-Methylmercaptopurine -> PPi + 6-Methylthioinosine-5'-monophosphate  (cytosol)
   Genes: CP063121_1_1156 or CP063121_1_550

20. 6-thioguanosine monophosphate:diphosphate phospho-D-ribosyltransferase (rxn11773_c0), EC 2.4.2.8
   PRPP + Thioguanine <-> PPi + 6-Thioguanosine monophosphate  (cytosol)
   Genes: CP063121_1_1156 or CP063121_1_550

Genes: CP063121_1_1156, CP063121_1_1710, CP063121_1_550, CP063121_1_96, CP063121_1_675